One subsystem of tarmod (hongzhonglu/AlphaGEM), a genome-scale metabolic model of Saccharomyces cerevisiae S288C: 3 reactions and 1 gene.

1. ADP-ribose 2,3-cyclic phosphodiesterase, EC 3.1.4.37
   2',3'-cyclic AMP + H2O -> adenosine 2'-phosphate + H+  (cytosol)
   Genes: Q59PZ7
   Evidence: PMID 10734185
   Note: model.S(601,134) curated (PR #222)

2. cyclic phosphodiesterase, EC 3.1.4.37
   H2O + 2',3'-cyclic UMP -> H+ + uridine 2'-phosphate  (cytosol)
   Genes: Q59PZ7
   Note: added after the Biolog update (PR #149); rhea:37239;2',3'-cyclic UMP_P Source

3. cyclic phosphodiesterase, EC 3.1.4.37
   H2O + 2',3'-cyclic CMP -> H+ + cytidine 2'-phosphate  (cytosol)
   Genes: Q59PZ7
   Note: added after the Biolog update (PR #149); rhea:41956;cytidine 2'-phosphate_P Source

Subsystem: Cyclic nucleotide metabolism